A KEGG organism pathway
Organism: Priestia megaterium DSM 319 (Prokaryotes > Bacteria > Bacilli > Priestia)
Derived from the reference map by orthology, which does not show that the pathway is active here.

Reactions:
D-Glucose 1-phosphate <=> D-Glucose 6-phosphate (R08639, EC 5.4.2.2). Catalysed by phosphoglucomutase: pgcA (BMD_0536), BMD_1106.
1D-myo-Inositol 3-phosphate => myo-Inositol. 1D-myo-Inositol 3-phosphate + H2O <=> myo-Inositol + Orthophosphate (R01187, EC 3.1.3.25). Catalysed by myo-inositol-1(or 4)-monophosphatase: suhB (BMD_1338).
myo-Inositol => 2,4,6/3,5-Pentahydroxycyclohexanone. myo-Inositol + NAD+ <=> 2,4,6/3,5-Pentahydroxycyclohexanone + NADH + H+ (R01183, EC 1.1.1.18). Catalysed by myo-inositol 2-dehydrogenase / D-chiro-inositol 1-dehydrogenase: iolG (BMD_0491), iolG (BMD_3461).
D-Glucose => D-Glucose 6-phosphate. ATP + D-Glucose <=> ADP + D-Glucose 6-phosphate (R00299, EC 2.7.1.2). Catalysed by glucokinase: glk (BMD_4487).

This pathway is Streptomycin biosynthesis - Priestia megaterium DSM 319.
KEGG pathway bmd00521
Class: Metabolism > Biosynthesis of other secondary metabolites

Streptomycin is an aminocyclitol-aminoglycoside antibiotic produced by Streptomyces griseus. Streptomycin consists of aminocyclitol (streptidine), 6-deoxyhexose (streptose), and N-methyl-L-glucosamine moieties, which are formed by independent biosynthetic pathways. All of the moieties are derived from D-glucose. The streptidine moiety is synthesized via myo-inositol, which is then oxidized at C-1 and transaminated to give scyllo-inosamine. After phosphorylation, the compound is transamidinated by arginine. The same procedure is repeated at the C-3 position. The streptose moiety is made from D-glucose via a dTDP-glucose pathway. The exact biosynthetic route for the N-methyl-L-glucosamine moiety is unknown, though the biosynthetic gene cluster have been proposed.
